AGORA2 Enterococcus faecalis ATCC 19433: Vitamin B2 metabolism
Organism: Enterococcus faecalis ATCC 19433
7 reactions and 12 genes.

reaction | equation | compartment | EC | gene rule | PMID
DHPPDA: diaminohydroxyphosphoribosylaminopyrimidine deaminase | 2,5-Diamino-6-hydroxy-4-(5-phosphoribosylamino)-pyrimidine + H2O + H+ => 5-Amino-6-(5-phosphoribosylamino)uracil + Ammonium | cytosol | 3.5.4.26 | WP_002411108.1 | -
FERO: Ferroxidase | 4 Fe2+ + 4 H+ + O2 => 4 Fe3+ + 2 H2O | cytosol | 1.16.3.1 | WMC_RS17375 | -
GTPDPK: GTP diphosphokinase | ATP + GTP => AMP + Guanosine 3-diphosphate 5-triphosphate + H+ | cytosol | 2.7.6.5 | WMC_RS12185 or (WMC_RS14850 or WP_002357079.1 or WP_002362545.1 or WP_002356484.1) | -
NTD5_a: 5-Nucleotidase (dTMP) | H2O + NMN => phosphate + N-Ribosylnicotinamide | cytosol | 3.1.3.35, 3.1.3.5, 3.1.3.89 | WMC_RS03890 or WP_002411004.1 | -
RBFK: Riboflavin Kinase | ATP + Riboflavin => ADP + FMN + H+ | cytosol | 2.7.1.26 | 1169286.3.1157_17_19.peg | -
FMNAT: FMN Adenylyltransferase | ATP + FMN + H+ => FAD + Diphosphate | cytosol | 2.7.7.2 | 1169286.3.1157_17_19.peg | -
FMNRx: FMN reductase | FMN + H+ + NADH => Reduced FMN + NAD+ | cytosol | 1.5.1.29 | WP_002360528.1 or WP_002357432.1 | -